Glyoxylate Metabolism in an organism or community that the file does not name
Subsystem of SRR9222178.asm1 (Gibbons-Lab/2021_microbiome_course_data), a genome-scale metabolic model of an organism or community that the file does not name. It holds 4 reactions and 2 genes.
The model file names no subsystems; reactions are grouped by the subsystem or pathway that their identifiers have in BiGG, VMH, KEGG or MetaCyc, so a group may be only a fragment of its pathway.

- 2 Glyoxylate + H+ => 2-Hydroxy-3-oxopropanoate + CO2 in the cytosol. Glyoxalate carboligase (EC 4.1.1.47), no gene assigned. Rhea 10136, 10137; KEGG R00013; MetaNetX MNXR100303.
- ATP + (R)-Glycerate => 3-Phospho-D-glycerate + ADP + H+ in the cytosol. Glycerate kinase (EC 2.7.1.31), encoded by k141_118_72. Rhea 23516, 23517; KEGG R01514; MetaNetX MNXR100328.
- Glyoxylate + H+ + NADH => Glycolate + NAD+ in the cytosol. Glycolate dehydrogenase (NAD) (EC 1.1.1.26, 1.1.1.29, 1.1.1.79), encoded by k141_135_6. Rhea 18229, 18230; KEGG R00717; MetaNetX MNXR100331.
- Glyoxylate + H+ + NADPH => Glycolate + NADP+ in the cytosol. Glycolate dehydrogenase (NADP) (EC 1.1.1.79), encoded by k141_118_72. Rhea 10992, 10993; KEGG R00465; MetaNetX MNXR100332.

Genes: k141_118_72, k141_135_6